# Cardiolipin Biosynthesis CL(a-13:0/15:0/16:0/i-19:0) (SMP0678622)

Organism: Rattus norvegicus
Category: Metabolite Pathway / Metabolic
Propagated by homology from SMP0232013

## Summary
Cardiolipin (CL) is an important component of the inner mitochondrial membrane where it constitutes about 20% of the total lipid composition. It is essential for the optimal function of numerous enzymes that are involved in mitochondrial energy metabolism (Wikipedia). Cardiolipin biosynthesis occurs mainly in the mitochondria, but there also exists an alternative synthesis route for CDP-diacylglycerol that takes place in the endoplasmic reticulum. This second route may supplement this pathway. All membrane-localized enzymes are coloured dark green in the image. First, dihydroxyacetone phosphate (or glycerone phosphate) from glycolysis is used by the cytosolic enzyme glycerol-3-phosphate dehydrogenase [NAD(+)] to synthesize sn-glycerol 3-phosphate. Second, the mitochondrial outer membrane enzyme glycerol-3-phosphate acyltransferase esterifies an acyl-group to the sn-1 position of sn-glycerol 3-phosphate to form 1-acyl-sn-glycerol 3-phosphate (lysophosphatidic acid or LPA). Third, the enzyme 1-acyl-sn-glycerol-3-phosphate acyltransferase converts LPA into phosphatidic acid (PA or 1,2-diacyl-sn-glycerol 3-phosphate) by esterifying an acyl-group to the sn-2 position of the glycerol backbone. PA is then transferred to the inner mitochondrial membrane to continue cardiolipin synthesis. Fourth, magnesium-dependent phosphatidate cytidylyltransferase catalyzes the conversion of PA into CDP-diacylglycerol. Fifth, CDP-diacylglycerol--glycerol-3-phosphate 3-phosphatidyltransferase synthesizes phosphatidylglycerophosphate (PGP). Sixth, phosphatidylglycerophosphatase and protein-tyrosine phosphatase dephosphorylates PGP to form phosphatidylglycerol (PG). Last, cardiolipin synthase catalyzes the synthesis of cardiolipin by transferring a phosphatidyl group from a second CDP-diacylglycerol to PG. It requires a divalent metal cation cofactor.

## References
PMID 15057822, PMID 22673903, PMID 15489334, PMID 15632090